ijo1366_netrxn_irreversible (dmccloskey/SBaaS): Cysteine Metabolism
Organism: Escherichia coli str. K-12 substr. MG1655
9 reactions and 14 genes.

reaction | equation | compartment | EC | gene rule | PMID
Sulfate adenyltransferase | H2O + ATP + Sulfate + GTP -> Diphosphate + GDP + Adenosine 5'-phosphosulfate + Phosphate | cytoplasm | 2.7.7.4 | cysN and cysD | -
adenylyl-sulfate kinase | Adenosine 5'-phosphosulfate + ATP -> ADP + 3'-Phosphoadenylyl sulfate + H+ | cytoplasm | 2.7.1.25 | cysC | -
phosphoadenylyl-sulfate reductase (thioredoxin) | Reduced thioredoxin + 3'-Phosphoadenylyl sulfate -> Oxidized thioredoxin + Adenosine 3',5'-bisphosphate + Sulfite + 2 H+ | cytoplasm | 1.8.4.8 | (cysH and trxC) or (cysH and trxA) | -
3',5'-bisphosphate nucleotidase | Adenosine 3',5'-bisphosphate + H2O -> AMP + Phosphate | cytoplasm | 3.1.3.7, 3.1.3.97 | cysQ | -
sulfite reductase (NADPH2) | Sulfite + 3 Nicotinamide adenine dinucleotide phosphate - reduced + 5 H+ -> 3 Nicotinamide adenine dinucleotide phosphate + Hydrogen sulfide + 3 H2O | cytoplasm | - | cysI and cysJ | -
cysteine synthase | O-Acetyl-L-serine + Hydrogen sulfide -> H+ + L-Cysteine + Acetate | cytoplasm | 2.5.1.47, 2.5.1.65 | cysK or cysM | -
Cysteine Desulfhydrase | L-Cysteine + H2O -> Pyruvate + Ammonium + Hydrogen sulfide | cytoplasm | 4.4.1.1, 4.4.1.28, 4.4.1.8 | tnaA or metC | -
serine O-acetyltransferase | Acetyl-CoA + L-Serine -> O-Acetyl-L-serine + Coenzyme A | cytoplasm | 2.3.1.30 | cysE | -
SERAT_reverse | Coenzyme A + O-Acetyl-L-serine -> Acetyl-CoA + L-Serine | cytoplasm | - | cysE | -

Genes: cysC, cysQ, tnaA, metC, cysK, cysM, cysH, trxC, trxA, cysN, cysD, cysE, cysI, cysJ